One subsystem of Lactobacillus_delbrueckii_subsp_bulgaricus_ATCC_BAA_365 (opencobra/cobratoolbox), a genome-scale metabolic model of Lactobacillus delbrueckii: 15 reactions and 28 genes.

1. carbamoyl-phosphate synthase (glutamine-hydrolysing), EC 6.3.5.5
   H2O + 2 ATP + Bicarbonate + L-glutamine → 2 H+ + phosphate + L-glutamate(1-) + 2 ADP + Carbamoyl phosphate  (cytosol)
   Genes: (321956.5.peg.842 and 321956.7.peg.1006 and 321956.7.peg.1007) or (321956.5.peg.1648 and 321956.5.peg.1649) or 321956.7.peg.421 or (321956.5.peg.809 and 321956.5.peg.810) or (321956.7.peg.950 and 321956.7.peg.951 and 321956.5.peg.842)

2. aspartate carbamoyltransferase, EC 2.1.3.2
   L-aspartate(1-) + Carbamoyl phosphate → H+ + phosphate + N-Carbamoyl-L-aspartate  (cytosol)
   Genes: 321956.5.peg.1651 and 321956.7.peg.923 and 321956.7.peg.924

3. dihydroorotase, EC 3.5.2.3
   H2O + (S)-dihydroorotate ⇌ H+ + N-Carbamoyl-L-aspartate  (cytosol)
   Genes: 321956.5.peg.1650 and 321956.7.peg.925 and 321956.7.peg.926

4. CTP synthase (glutamine), EC 6.3.4.2
   H2O + ATP + L-glutamine + UTP → 2 H+ + phosphate + L-glutamate(1-) + ADP + CTP  (cytosol)
   Genes: 321956.5.peg.275

5. dihydoorotic acid dehydrogenase (quinone8)
   (S)-dihydroorotate + Ubiquinone-8 → Orotate + Ubiquinol-8  (cytosol)
   Genes: 321956.5.peg.1235 or 321956.5.peg.1653

6. Orotidine-5'-phosphate pyrophosphate phosphoribosyltransferase
   5-Phospho-alpha-D-ribose 1-diphosphate + Orotate → Diphosphate + Orotidine 5'-phosphate  (cytosol)
   Genes: 321956.5.peg.1237

7. orotidine-5'-phosphate decarboxylase, EC 4.1.1.23
   H+ + Orotidine 5'-phosphate → CO2 + UMP  (cytosol)
   Genes: 321956.5.peg.1236

8. dihydroorotic acid (menaquinone-8)
   (S)-dihydroorotate + Menaquinone 8 → Orotate + Menaquinol 8  (cytosol)
   Genes: 321956.5.peg.1235 or 321956.5.peg.1653

9. Fumarate dependent DHORD, EC 1.3.98.1
   Fumarate + (S)-dihydroorotate → Orotate + Succinate  (cytosol)

10. (S)-Dihydroorotateoxygen oxidoreductase, EC 1.3.99.11
   (S)-dihydroorotate + O2 → Orotate + Hydrogen peroxide  (cytosol)
   Genes: 321956.5.peg.1235 or 321956.5.peg.1653

11. uridine kinase (ATP:Uridine), EC 2.7.1.213, 2.7.1.48
   ATP + Uridine → H+ + UMP + ADP  (cytosol)
   Genes: 321956.5.peg.402 and 321956.5.peg.403

12. uridine kinase (GTP:Uridine), EC 2.7.1.48
   GTP + Uridine → H+ + UMP + GDP  (cytosol)
   Genes: 321956.5.peg.402 and 321956.5.peg.403

13. Uridine kinase (ITP:Uridine), EC 2.7.1.48
   Uridine + ITP(3-) → H+ + UMP + IDP(3-)  (cytosol)
   Genes: 321956.5.peg.402 and 321956.5.peg.403

14. uridine kinase (dTTP:Uridine)
   dTTP + Uridine → H+ + UMP + dTDP  (cytosol)

15. yUMP synthetase
   alpha-D-Ribose 5-phosphate + uracil ⇌ H2O + Pseudouridine 5-phosphate  (cytosol)
   Genes: (321956.5.peg.1069 and 321956.5.peg.342) or (321956.5.peg.588 and 321956.5.peg.686 and 321956.5.peg.808)

Subsystem: Pyrimidine synthesis